AGORA2 Staphylococcus aureus subsp aureus 21200: CoA synthesis
Organism: Staphylococcus aureus subsp aureus 21200
11 reactions and 10 genes.

1. acyl-carrier protein synthase, EC 2.7.8.7
   apoprotein + CoA => acyl carrier protein + H+ + adenosine 3,5-bismonophosphate(4-)  (cytosol)
   Genes: SA21200_RS13045

2. 3-methyl-2-oxobutanoate hydroxymethyltransferase, EC 2.1.2.11
   3-methyl-2-oxobutanoate + H2O + 5,10-Methylenetetrahydrofolate => 2-Dehydropantoate + 5,6,7,8-Tetrahydrofolate  (cytosol)
   Genes: 904730.3.105.peg

3. 2-dehydropantoate 2-reductase, EC 1.1.1.169
   2-Dehydropantoate + H+ + NADPH => NADP+ + (R)-Pantoate  (cytosol)
   Genes: 904730.3.106.peg or 904730.3.1720.peg

4. pantothenate synthase, EC 6.3.2.1
   beta-alanine + ATP + (R)-Pantoate => AMP + H+ + (R)-Pantothenate + Diphosphate  (cytosol)
   Genes: 904730.3.104.peg

5. Pantothenate Kinase, EC 2.7.1.33
   ATP + (R)-Pantothenate => D-4-Phosphopantothenate + ADP + H+  (cytosol)
   Genes: 904730.3.1896_8.peg

6. Phosphopantothenate-Cysteine Ligase, EC 6.3.2.-, 6.3.2.5
   D-4-Phosphopantothenate + ATP + L-cysteine => N-((R)-4-Phosphopantothenoyl)-L-cysteine + AMP + H+ + Diphosphate  (cytosol)
   Genes: SA21200_RS14475

7. Phosphopantothenoylcysteine Decarboxylase, EC 4.1.1.36
   N-((R)-4-Phosphopantothenoyl)-L-cysteine + H+ => CO2 + Pantetheine 4-phosphate  (cytosol)
   Genes: 904730.3.2116.peg

8. Phosphopantetheine Adenylyltransferase (Ec 2.7.7.3)
   ATP + H+ + Pantetheine 4-phosphate => Dephospho-CoA + Diphosphate  (cytosol)
   Genes: 904730.3.2201_15.peg

9. Dephospho Coenzyme A Kinase, EC 2.7.1.24
   ATP + Dephospho-CoA => ADP + CoA + H+  (cytosol)
   Genes: 904730.3.539_12.peg

10. ATP:Pantothenate 4-Phosphotransferase, EC 2.7.1.33
   ATP + pantetheine <=> ADP + H+ + Pantetheine 4-phosphate  (cytosol)
   Genes: 904730.3.1896_8.peg

11. (R)-4-Phosphopantothenate:L-Cysteine Ligase Ec:6.3.2.5
   D-4-Phosphopantothenate + CTP + L-cysteine => N-((R)-4-Phosphopantothenoyl)-L-cysteine + CMP + H+ + Diphosphate  (cytosol)
   Genes: 904730.3.2116.peg

Genes: SA21200_RS13045, 904730.3.539_12.peg, 904730.3.106.peg, 904730.3.1720.peg, 904730.3.105.peg, 904730.3.104.peg, 904730.3.1896_8.peg, 904730.3.2116.peg, SA21200_RS14475, 904730.3.2201_15.peg